One subsystem of KBase model GCF_000730385.1, a genome-scale metabolic model of Alteromonas australica: 7 reactions and 14 genes.
The model file names no subsystems; reactions are grouped by the subsystem or pathway that their identifiers have in BiGG, VMH, KEGG or MetaCyc, so a group may be only a fragment of its pathway.

reaction | equation | compartment | EC | gene rule | PMID
(S)-3-Hydroxybutanoyl-CoA:NAD+ oxidoreductase | NAD + (S)-3-Hydroxybutyryl-CoA <-> NADH + H+ + Acetoacetyl-CoA | cytosol | 1.1.1.211, 1.1.1.35 | EP13_RS08370 and fadJ [EP13_RS06325] and fadB [EP13_RS02790] and EP13_RS08955 | -
Acetyl-CoA:acetyl-CoA C-acetyltransferase | 2 Acetyl-CoA <-> CoA + Acetoacetyl-CoA | cytosol | 2.3.1.9 | EP13_RS08125 or (fadI [EP13_RS06320] and EP13_RS08375 and fadA [EP13_RS02785]) or (fadI [EP13_RS06320] and EP13_RS08375 and fadA [EP13_RS02785]) | -
acyl-CoA dehydrogenase (octanoyl-CoA) | NADH + H+ + (2E)-Octenoyl-CoA -> NAD + Octanoyl-CoA | cytosol | - | fadE [EP13_RS10460] and EP13_RS13080 | -
acyl-CoA dehydrogenase (tetradecanoyl-CoA) | NADH + H+ + (2E)-Tetradecenoyl-CoA -> NAD + Myristoyl-CoA | cytosol | - | fadE [EP13_RS10460] and EP13_RS13080 | -
(S)-3-Hydroxybutanoyl-CoA 3-epimerase | (S)-3-Hydroxybutyryl-CoA <-> (R)-3-Hydroxybutanoyl-CoA | cytosol | 5.1.2.3 | EP13_RS08370 and fadJ [EP13_RS06325] and fadB [EP13_RS02790] | -
(S)-3-Hydroxybutanoyl-CoA hydro-lyase | (S)-3-Hydroxybutyryl-CoA <-> H2O + Crotonyl-CoA | cytosol | 4.2.1.-, 4.2.1.17, 4.2.1.55 | EP13_RS10545 and EP13_RS06460 and EP13_RS08370 and EP13_RS11785 and fadB [EP13_RS02790] and fadJ [EP13_RS06325] | -
Butanoyl-CoA:oxygen 2-oxidoreductase | Crotonyl-CoA + FADH2 -> FAD + H+ + Butyryl-CoA | cytosol | 1.3.3.6, 1.3.8.1, 1.3.99.- | EP13_RS08115 | -

Genes: EP13_RS08370, fadJ, fadB, EP13_RS08955, EP13_RS08125, fadI, EP13_RS08375, fadA, fadE, EP13_RS13080, EP13_RS08115, EP13_RS10545, EP13_RS06460, EP13_RS11785

Subsystem: Fatty Acid Degradation